One subsystem of AGORA2 Brevibacillus brevis NBRC 100599, a genome-scale metabolic model of Brevibacillus brevis NBRC 100599, version 2.01: 18 reactions and 28 genes.

1. Cytosine Deaminase, EC 3.5.4.1
   cytosine + Water + proton => Ammonium + uracil  (cytosol)
   Genes: g.1051.peg.120 or g.1051.peg.250 or g.1051.peg.717 or g.1051.peg.376 or g.1051.peg.318
   Rhea 20608; KEGG R00974; MetaNetX MNXR96927

2. Pyrimidine-Nucleoside Phosphorylase (Uracil), EC 2.4.2.2, 2.4.2.3
   hydrogenphosphate + Uridine <=> alpha-D-Ribose 1-phosphate + uracil  (cytosol)
   Genes: g.1051.peg.1069 or g.1051.peg.5792
   Rhea 24391; KEGG R01876; MetaNetX MNXR103377

3. pyrimidine nucleoside phosphorylase cytosine, EC 2.4.2.2
   cytosine + alpha-D-Ribose 1-phosphate <=> Cytidine + hydrogenphosphate  (cytosol)
   Genes: g.1051.peg.1069
   MetaNetX MNXR4547

4. Cytidine Deaminase, EC 3.5.4.5
   Cytidine + Water + proton => Ammonium + Uridine  (cytosol)
   Genes: g.1051.peg.1210 or g.1051.peg.1600
   Rhea 16072; KEGG R01878; MetaNetX MNXR97039

5. dCTP aminohydrolase (dUMP-forming)
   dCTP + 2 Water => dUMP + Ammonium + Diphosphate  (cytosol)
   Genes: g.1051.peg.1210
   MetaNetX MNXR93919

6. 5-Nucleotidase (dUMP), EC 3.1.3.5, 3.1.3.89
   dUMP + Water => Deoxyuridine + hydrogenphosphate  (cytosol)
   Genes: g.1051.peg.928 or g.1051.peg.3292
   Rhea 29358; KEGG R02102; MetaNetX MNXR102028

7. Dihydropyrimidinase (5, 6-Dihydrouracil), EC 3.5.2.2
   5,6-dihydrouracil + Water => N-carbamoyl-beta-alaninate + proton  (cytosol)
   Genes: g.1051.peg.2173 or (g.1051.peg.1999 or g.1051.peg.3783 or g.1051.peg.601 or g.1051.peg.2418 or g.1051.peg.752 or g.1051.peg.1188 or g.1051.peg.4014 or g.1051.peg.3768 or g.1051.peg.2861 or g.1051.peg.649 or g.1051.peg.2773)
   Rhea 16124; KEGG R02269; MetaNetX MNXR97432

8. DUTP Diphosphatase, EC 3.6.1.-, 3.6.1.23, 3.6.1.9
   dUTP + Water => dUMP + proton + Diphosphate  (cytosol)
   Genes: g.1051.peg.1200 or (g.1051.peg.5840 or g.1051.peg.5414)
   Rhea 10251; KEGG R02100; MetaNetX MNXR97822

9. 5-Methylcytosine aminohydrolase, EC 3.5.4.1
   5-Methylcytosine + Water + proton => Ammonium + Thymine  (cytosol)
   Genes: g.1051.peg.318 or g.1051.peg.376 or g.1051.peg.717 or g.1051.peg.250 or g.1051.peg.120
   MetaNetX MNXR83288

10. 5, 6-Dihydrothymine:NAD+ Oxidoreductase, EC 1.3.1.1
   proton + Nicotinamide adenine dinucleotide - reduced + Thymine => 5,6-dihydrothymine + Nicotinamide adenine dinucleotide  (cytosol)
   Genes: g.1051.peg.1822
   KEGG R01414; MetaNetX MNXR105323

11. Dihydropyrimidinase (Dihydrothymine), EC 3.5.2.2
   5,6-dihydrothymine + Water => 3-Ureidoisobutyrate + proton  (cytosol)
   Genes: g.1051.peg.2173 or (g.1051.peg.2773 or g.1051.peg.2861 or g.1051.peg.3768 or g.1051.peg.649 or g.1051.peg.4014 or g.1051.peg.1188 or g.1051.peg.3783 or g.1051.peg.1999 or g.1051.peg.2418 or g.1051.peg.601 or g.1051.peg.752)
   MetaNetX MNXR97433

12. 5-Nucleotidase (UMP), EC 3.1.3.5
   Water + UMP => hydrogenphosphate + Uridine  (cytosol)
   Genes: g.1051.peg.928
   Rhea 29362; KEGG R00963; MetaNetX MNXR102032

13. 5-Nucleotidase (CMP), EC 3.1.3.5, 3.1.3.91
   CMP + Water => Cytidine + hydrogenphosphate  (cytosol)
   Genes: g.1051.peg.928
   Rhea 29370; KEGG R00511; MetaNetX MNXR102034

14. 5-Nucleotidase (dTMP), EC 3.1.3.35, 3.1.3.5, 3.1.3.89
   dTMP + Water => hydrogenphosphate + Thymidine  (cytosol)
   Genes: g.1051.peg.928
   Rhea 11083; KEGG R01569; MetaNetX MNXR102035

15. 5, 6-Dihydrouracil:NAD+ Oxidoreductase, EC 1.3.1.1
   5,6-dihydrouracil + Nicotinamide adenine dinucleotide => proton + Nicotinamide adenine dinucleotide - reduced + uracil  (cytosol)
   Genes: g.1051.peg.1822
   MetaNetX MNXR5810

16. Deoxycytidine Deaminase, EC 3.5.4.5
   Deoxycytidine + Water + proton => Deoxyuridine + Ammonium  (cytosol)
   Genes: g.1051.peg.1210 or g.1051.peg.1600
   Rhea 13436; KEGG R02485; MetaNetX MNXR97207

17. 5-Nucleotidase (dCMP), EC 3.1.3.5, 3.1.3.89
   dCMP + Water => Deoxycytidine + hydrogenphosphate  (cytosol)
   Genes: g.1051.peg.928
   Rhea 29366; KEGG R01664; MetaNetX MNXR102033

18. ATP:Deoxycitidine 5-Phosphotransferase, EC 2.7.1.74
   ATP + Deoxycytidine => ADP + dCMP + proton  (cytosol)
   Genes: g.1051.peg.1209
   MetaNetX MNXR1459

Subsystem: Pyrimidine catabolism